Biosynthesis of various nucleotide sugars in an organism or community that the file does not name
Subsystem of Model Exported from COBRA Toolbox (emilpaulitz/PCM), a genome-scale metabolic model of an organism or community that the file does not name. It holds 6 reactions and 16 genes.

1. dTDP-4-dehydro-6-deoxy-alpha-D-glucose 3,5-epimerase; (R06514), EC 5.1.3.13
   dTDP-4-oxo-6-deoxy-D-glucose → dTDP-4-dehydro-beta-L-rhamnose  (chloroplast)
   Genes: Potri.001G112000 or Potri.003G120000 or Potri.018G008800
   Note: Evidence and GPR from Uniprot or BRENDA

2. dTDP-beta-L-rhamnose:NADP+ 4-oxidoreductase; (R02777), EC 1.1.1.133
   NADPH + H+, proton + dTDP-4-dehydro-beta-L-rhamnose → NADP+ + dTDP-L-rhamnose  (chloroplast)
   Genes: Potri.001G112000 or Potri.003G120000 or Potri.018G008800
   Note: Evidence and GPR from Uniprot or BRENDA

3. GDP-alpha-D-mannose 4,6-hydro-lyase (GDP-4-dehydro-alpha-D-rhamnose-forming); (R00888), EC 4.2.1.47
   GDP-mannose → H2O, water + GDP-4-dehydro-6-deoxy-D-mannose  (chloroplast)
   Genes: Potri.005G116200 or Potri.007G013900
   Note: Evidence and GPR from Uniprot or BRENDA

4. UDP-glucose:NAD+ 6-oxidoreductase (R00286), EC 1.1.1.22
   H2O, water + 2 NAD+ + UDP-Glucose → 2 NADH + UDP-glucuronate  (chloroplast)
   Genes: Potri.008G094300 or Potri.010G159800 or Potri.017G092000 or Potri.004G118600
   Note: Evidence and GPR from Uniprot or BRENDA

5. UDP-glucose 4,6-hydro-lyase (UDP-4-dehydro-6-deoxy-D-glucose-forming) (R00293), EC 4.2.1.76
   UDP-Glucose + 2 H+, proton → H2O, water + UDP-4-dehydro-6-deoxy-D-glucose  (chloroplast)
   Genes: Potri.001G383500 or Potri.011G103700 or Potri.006G272700
   Note: Evidence and GPR from Uniprot or BRENDA

6. UTP:N-acetyl-alpha-D-glucosamine-1-phosphate uridylyltransferase (R00416), EC 2.7.7.23
   Uridine triphosphate + H+, proton + N-Acetyl-alpha-D-glucosamine 1-phosphate → Diphosphate, Pyrophosphate + UDP-N-acetyl-alpha-D-glucosamine  (chloroplast)
   Genes: Potri.001G159700 or Potri.003G074700 or Potri.002G077400 or Potri.005G183200
   Note: Evidence and GPR from Uniprot or BRENDA